Cysteine and methionine metabolism in Francisella philomiragia subsp. philomiragia ATCC 25017
Subsystem of KBase model GCF_000019285.1, a genome-scale metabolic model of Francisella philomiragia subsp. philomiragia ATCC 25017. It holds 12 reactions and 9 genes.
The model file names no subsystems; reactions are grouped by the subsystem or pathway that their identifiers have in BiGG, VMH, KEGG or MetaCyc, so a group may be only a fragment of its pathway.

1. acetyl-CoA:L-serine O-acetyltransferase, EC 2.3.1.30
   Acetyl-CoA + L-Serine => CoA + O-Acetyl-L-serine  (cytosol)
   Genes: FPHI_RS03080

2. O3-acetyl-L-serine:hydrogen-sulfide 2-amino-2-carboxyethyltransferase, EC 2.5.1.47, 2.5.1.65
   H2S + O-Acetyl-L-serine => Acetate + L-Cysteine  (cytosol)
   Genes: FPHI_RS03075

3. Methylthioadenosine methylthioribohydrolase, EC 3.2.2.16, 3.2.2.9
   H2O + 5-Methylthioadenosine <=> Adenine + 5-Methylthio-D-ribose  (cytosol)
   Genes: FPHI_RS01780

4. S-methyl-5'-thioadenosine:phosphate S-methyl-5-thio-alpha-D-ribosyl-transferase, EC 2.4.2.28
   Phosphate + 5-Methylthioadenosine <=> Adenine + methylthioribose-1-phosphate  (cytosol)
   Genes: FPHI_RS09295 and FPHI_RS08890

5. S-Adenosyl-L-homocysteine homocysteinylribohydrolase, EC 3.2.2.9
   H2O + S-Adenosyl-homocysteine <=> Adenine + S-Ribosylhomocysteine  (cytosol)
   Genes: FPHI_RS01780

6. O-acetyl-L-homoserine:hydrogen sulfide S-(3-amino-3-carboxypropyl)transferase, EC 2.5.1.49, 4.2.99.10
   H2S + O-Acetyl-L-homoserine => Acetate + Homocysteine  (cytosol)
   Genes: FPHI_RS01660

7. 5-Methyltetrahydrofolate:L-homocysteine S-methyltransferase, EC 2.1.1.13
   Homocysteine + 5-Methyltetrahydrofolate => L-Methionine + Tetrahydrofolate  (cytosol)

8. ATP:L-methionine S-adenosyltransferase, EC 2.5.1.6
   H2O + ATP + L-Methionine => Phosphate + PPi + S-Adenosyl-L-methionine + H+  (cytosol)
   Genes: FPHI_RS05455

9. L-methionine:oxidized-thioredoxin S-oxidoreductase, EC 1.8.4.13, 1.8.4.14
   H2O + L-Methionine + trdox <=> L-Methionine S-oxide + trdrd  (cytosol)
   Genes: FPHI_RS08645

10. O-acetyl-L-homoserine acetate-lyase (L-homocysteine forming)
   H2S2O3 + O-Acetyl-L-homoserine + trdrd => Acetate + H+ + Sulfite + Homocysteine + trdox  (cytosol)
   Genes: FPHI_RS01660

11. Succinyl-CoA:L-homoserine O-succinyltransferase, EC 2.3.1.46
   Succinyl-CoA + L-Homoserine => CoA + O-Succinyl-L-homoserine  (cytosol)
   Genes: FPHI_RS01655

12. O4-succinyl-L-homoserine:hydrogen sulfide S-(3-amino-3-carboxypropyl)transferase, EC 2.5.1.-, 2.5.1.48
   H2S + O-Succinyl-L-homoserine => Succinate + Homocysteine  (cytosol)
   Genes: FPHI_RS01660

Genes: FPHI_RS03080, FPHI_RS01780, FPHI_RS03075, FPHI_RS09295, FPHI_RS08890, FPHI_RS01660, FPHI_RS05455, FPHI_RS08645, FPHI_RS01655